Lipoic acid metabolism in Acidianus hospitalis (strain W1)
Subsystem of Path2Models BMID000000141911, a genome-scale metabolic model of Acidianus hospitalis (strain W1). It holds 2 reactions and 3 genes.
The model assigns no subsystems; reactions are grouped by the KEGG pathway of their KEGG reaction, so a group may be only a fragment of its pathway. Arrows are two-way because the pipeline did not curate directions.

- AMP + a [lipoyl-carrier protein] N6-lipoyl-L-lysine <=> lipoyl-AMP(1-) + apoprotein in the intracellular. R07771 (EC 2.7.7.63), encoded by AHOS_RS00850 [Ahos_0168] or AHOS_RS08755 [Ahos_1682]. KEGG R07771.
- H(+) + lipoate + ATP <=> diphosphate(3-) + lipoyl-AMP(1-) in the intracellular. ATP:lipoate adenylyltransferase (EC 2.7.7.63), encoded by AHOS_RS00850 [Ahos_0168] or AHOS_RS08755 [Ahos_1682] or MetaCyc_GHY6_169_MONOMER. KEGG R07770.

Genes: AHOS_RS00850, AHOS_RS08755, MetaCyc_GHY6_169_MONOMER